One subsystem of EMBL GEMs Brevundimonas bacteroides DSM 4726, a genome-scale metabolic model of Brevundimonas bacteroides DSM 4726: 54 reactions and 27 genes.
The model file names no subsystems; reactions are grouped by the subsystem or pathway that their identifiers have in BiGG, VMH, KEGG or MetaCyc, so a group may be only a fragment of its pathway.

- Butanoyl-CoA + FAD <-> Crotonoyl-CoA + FADH2 in the cytosol. Acyl-CoA dehydrogenase (butanoyl-CoA) (EC 1.3.99.3), encoded by WP_029415536.1 or WP_029415578.1 or WP_029415975.1 or WP_029415976.1 or WP_029418251.1.
- (S)-3-Hydroxybutanoyl-CoA <-> Crotonoyl-CoA + H2O in the cytosol. 3-hydroxyacyl-CoA dehydratase (3-hydroxybutanoyl-CoA) (EC 4.2.1.55), encoded by WP_029415755.1 or WP_029417906.1.
- FAD + Hexanoyl-CoA (n-C6:0CoA) <-> FADH2 + Trans-Hex-2-enoyl-CoA in the cytosol. Acyl-CoA dehydrogenase (hexanoyl-CoA) (EC 1.3.99.3), encoded by WP_029415536.1 or WP_029415578.1 or WP_029415975.1 or WP_029415976.1 or WP_029418251.1.
- (S)-3-Hydroxyhexanoyl-CoA <-> H2O + Trans-Hex-2-enoyl-CoA in the cytosol. 3-hydroxyacyl-CoA dehydratase (3-hydroxyhexanoyl-CoA) (EC 4.2.1.74), encoded by WP_029415755.1 or WP_029417906.1.
- FAD + Octanoyl-CoA (n-C8:0CoA) <-> FADH2 + Trans-Oct-2-enoyl-CoA in the cytosol. Acyl-CoA dehydrogenase (octanoyl-CoA) (EC 1.3.99.3), encoded by WP_029415536.1 or WP_029415578.1 or WP_029415975.1 or WP_029415976.1 or WP_029418251.1.
- (S)-3-Hydroxyoctanoyl-CoA <-> H2O + Trans-Oct-2-enoyl-CoA in the cytosol. 3-hydroxyacyl-CoA dehydratase (3-hydroxyoctanoyl-CoA) (EC 4.2.1.74), encoded by WP_029415755.1 or WP_029417906.1.
- Dodecanoyl-CoA (n-C12:0CoA) + FAD -> Trans-Dodec-2-enoyl-CoA + FADH2 in the cytosol. Acyl-CoA dehydrogenase (dodecanoyl-CoA) (EC 1.3.99.3), encoded by WP_029415536.1 or WP_029415578.1 or WP_029415975.1 or WP_029415976.1 or WP_029418251.1.
- (S)-3-Hydroxydodecanoyl-CoA <-> Trans-Dodec-2-enoyl-CoA + H2O in the cytosol. 3-hydroxyacyl-CoA dehydratase (3-hydroxydodecanoyl-CoA) (EC 4.2.1.74), encoded by WP_029415755.1.
- FAD + Tetradecanoyl-CoA (n-C14:0CoA) <-> FADH2 + Trans-Tetradec-2-enoyl-CoA in the cytosol. Acyl-CoA dehydrogenase (tetradecanoyl-CoA) (EC 1.3.99.3), encoded by WP_029415536.1 or WP_029415578.1 or WP_029415975.1 or WP_029415976.1 or WP_029418251.1.
- Tetradecenoyl-CoA (n-C14:1CoA) <-> Trans-Tetradec-2-enoyl-CoA in the cytosol. 3-cis-2-trans-enoyl-CoA isomerase (EC 5.3.3.8), encoded by WP_084175976.1.
- (S)-3-Hydroxytetradecanoyl-CoA <-> H2O + Trans-Tetradec-2-enoyl-CoA in the cytosol. 3-hydroxyacyl-CoA dehydratase (3-hydroxytetradecanoyl-CoA) (EC 4.2.1.74), encoded by WP_029415755.1 or WP_029417906.1.
- FAD + Stearoyl-CoA (n-C18:0CoA) <-> FADH2 + Trans-Octadec-2-enoyl-CoA in the cytosol. Acyl-CoA dehydrogenase (octadecanoyl-CoA), encoded by WP_029415536.1 or WP_029415578.1 or WP_029415975.1 or WP_029415976.1 or WP_029418251.1.
- Octadecenoyl-CoA (n-C18:1CoA) <-> Trans-Octadec-2-enoyl-CoA in the cytosol. 3-cis-2-trans-enoyl-CoA isomerase (EC 5.3.3.8), encoded by WP_084175976.1.
- (S)-3-Hydroxyoctadecanoyl-CoA <-> H2O + Trans-Octadec-2-enoyl-CoA in the cytosol. 3-hydroxyacyl-CoA dehydratase (3-hydroxyoctadecanoyl-CoA) (EC 4.2.1.134), no gene assigned.
- Hexadecenoyl-CoA (n-C16:1CoA) <-> Trans-Hexadec-2-enoyl-CoA in the cytosol. 3-cis-2-trans-enoyl-CoA isomerase (EC 5.3.3.8), encoded by WP_084175976.1.
- FAD + Palmitoyl-CoA (n-C16:0CoA) <-> FADH2 + Trans-Hexadec-2-enoyl-CoA in the cytosol. Acyl-CoA dehydrogenase (hexadecanoyl-CoA) (EC 1.3.99.3), encoded by WP_029415536.1 or WP_029415578.1 or WP_029415975.1 or WP_029415976.1 or WP_029418251.1.
- (S)-3-Hydroxyhexadecanoyl-CoA <-> H2O + Trans-Hexadec-2-enoyl-CoA in the cytosol. 3-hydroxyacyl-CoA dehydratase (3-hydroxyhexadecanoyl-CoA) (EC 4.2.1.74), encoded by WP_029415755.1 or WP_029417906.1.
- 2 Acetyl-CoA <-> Acetoacetyl-CoA + CoA in the cytosol. Acetyl-CoA C-acetyltransferase (EC 2.3.1.9), encoded by WP_029414788.1 or WP_029414831.1 or WP_029415160.1.
- Acetoacetyl-CoA + H+ + NADH <-> (S)-3-Hydroxybutanoyl-CoA + NAD+ in the cytosol. 3-hydroxyacyl-CoA dehydrogenase (acetoacetyl-CoA) (EC 1.1.1.35), encoded by WP_029414802.1.
- (S)-3-Hydroxybutanoyl-CoA + NAD+ -> Acetoacetyl-CoA + H+ + NADH in the cytosol. 3-hydroxyacyl-CoA dehydrogenase (acetoacetyl-CoA) (EC 1.1.1.35), encoded by WP_029418209.1 or WP_084175976.1.
- Acetoacetyl-CoA + CoA -> 2 Acetyl-CoA in the cytosol. 3-ketoacyl-CoA thiolase (EC 2.3.1.9), encoded by WP_029416211.1.
- Acetyl-CoA + Butanoyl-CoA <-> 3-Oxohexanoyl-CoA + CoA in the cytosol. Acetyl-CoA C-acyltransferase (butanoyl-CoA) (r) (EC 2.3.1.9), encoded by WP_029414831.1 or WP_029415160.1.
- 3-Oxohexanoyl-CoA + H+ + NADH <-> (S)-3-Hydroxyhexanoyl-CoA + NAD+ in the cytosol. 3-hydroxyacyl-CoA dehydrogenase (3-oxohexanoyl-CoA) (EC 1.1.1.35), encoded by WP_029414802.1.
- (S)-3-Hydroxyhexanoyl-CoA + NAD+ -> 3-Oxohexanoyl-CoA + H+ + NADH in the cytosol. 3-hydroxyacyl-CoA dehydrogenase (3-oxohexanoyl-CoA) (EC 1.1.1.35), encoded by WP_029418209.1 or WP_084175976.1.
- Acetyl-CoA + Hexanoyl-CoA (n-C6:0CoA) <-> 3-Oxooctanoyl-CoA + CoA in the cytosol. Acetyl-CoA C-acyltransferase (hexanoyl-CoA) (r) (EC 2.3.1.9), encoded by WP_029415160.1.
- 3-Oxooctanoyl-CoA + H+ + NADH <-> (S)-3-Hydroxyoctanoyl-CoA + NAD+ in the cytosol. 3-hydroxyacyl-CoA dehydrogenase (3-oxooctanoyl-CoA) (EC 1.1.1.35), encoded by WP_029414802.1.
- (S)-3-Hydroxyoctanoyl-CoA + NAD+ -> 3-Oxooctanoyl-CoA + H+ + NADH in the cytosol. 3-hydroxyacyl-CoA dehydrogenase (3-oxooctanoyl-CoA) (EC 1.1.1.35), encoded by WP_029418209.1 or WP_084175976.1.
- Acetyl-CoA + Octanoyl-CoA (n-C8:0CoA) <-> 3-Oxodecanoyl-CoA + CoA in the cytosol. Acetyl-CoA C-acyltransferase (octanoyl-CoA) (r) (EC 2.3.1.9), encoded by WP_029415160.1.
- 3-Oxodecanoyl-CoA + H+ + NADH <-> (S)-3-Hydroxydecanoyl-CoA + NAD+ in the cytosol. 3-hydroxyacyl-CoA dehydrogenase (3-oxodecanoyl-CoA) (EC 1.1.1.35), encoded by WP_029414802.1.
- (S)-3-Hydroxydecanoyl-CoA <-> Trans-Dec-2-enoyl-CoA + H2O in the cytosol. 3-hydroxyacyl-CoA dehydratase (3-hydroxydecanoyl-CoA) (EC 4.2.1.74), encoded by WP_029415755.1 or WP_029417906.1.
- Decanoyl-CoA (n-C10:0CoA) + FAD <-> Trans-Dec-2-enoyl-CoA + FADH2 in the cytosol. Acyl-CoA dehydrogenase (decanoyl-CoA) (EC 1.3.99.3), encoded by WP_029415536.1 or WP_029415578.1 or WP_029415975.1 or WP_029415976.1 or WP_029418251.1.
- (S)-3-Hydroxydecanoyl-CoA + NAD+ -> 3-Oxodecanoyl-CoA + H+ + NADH in the cytosol. 3-hydroxyacyl-CoA dehydrogenase (3-oxodecanoyl-CoA) (EC 1.1.1.35), encoded by WP_029418209.1 or WP_084175976.1.
- Acetyl-CoA + Dodecanoyl-CoA (n-C12:0CoA) <-> 3-Oxotetradecanoyl-CoA + CoA in the cytosol. Acetyl-CoA C-acyltransferase (dodecanoyl-CoA) (r) (EC 2.3.1.9), encoded by WP_029415160.1.
- 3-Oxotetradecanoyl-CoA + H+ + NADH <-> (S)-3-Hydroxytetradecanoyl-CoA + NAD+ in the cytosol. 3-hydroxyacyl-CoA dehydrogenase (3-oxotetradecanoyl-CoA) (EC 1.1.1.35), encoded by WP_029414802.1.
- (S)-3-Hydroxytetradecanoyl-CoA + NAD+ -> 3-Oxotetradecanoyl-CoA + H+ + NADH in the cytosol. 3-hydroxyacyl-CoA dehydrogenase (3-oxotetradecanoyl-CoA) (EC 1.1.1.35), encoded by WP_029418209.1 or WP_084175976.1.
- Acetyl-CoA + Tetradecanoyl-CoA (n-C14:0CoA) <-> 3-Oxohexadecanoyl-CoA + CoA in the cytosol. Acetyl-CoA C-acyltransferase (tetradecanoyl-CoA) (r) (EC 2.3.1.9), encoded by WP_029415160.1.
- 3-Oxohexadecanoyl-CoA + H+ + NADH <-> (S)-3-Hydroxyhexadecanoyl-CoA + NAD+ in the cytosol. 3-hydroxyacyl-CoA dehydrogenase (3-oxohexadecanoyl-CoA) (EC 1.1.1.35), encoded by WP_029414802.1.
- (S)-3-Hydroxyhexadecanoyl-CoA + NAD+ -> 3-Oxohexadecanoyl-CoA + H+ + NADH in the cytosol. 3-hydroxyacyl-CoA dehydrogenase (3-oxohexadecanoyl-CoA) (EC 1.1.1.35), encoded by WP_029418209.1 or WP_084175976.1.
- 3-Oxooctadecanoyl-CoA + CoA <-> Acetyl-CoA + Palmitoyl-CoA (n-C16:0CoA) in the cytosol. Acetyl-CoA acyltransferase (hexadecanoyl-CoA), (r), encoded by WP_029415160.1.
- Acetyl-CoA + ATP + Bicarbonate -> ADP + H+ + Malonyl-CoA + Phosphate in the cytosol. Acetyl-CoA carboxylase (EC 6.4.1.2), encoded by WP_029414834.1 and WP_029415514.1 and WP_029416131.1 and WP_029416132.1.
- Acyl carrier protein + Malonyl-CoA <-> CoA + Malonyl-[acyl-carrier protein] in the cytosol. Malonyl-CoA-ACP transacylase (EC 2.3.1.86), encoded by WP_029415429.1 or (WP_021697838.1 and WP_029415429.1).
- Acetoacetyl-ACP + 14 H+ + 4 Malonyl-[acyl-carrier protein] + 10 NADPH -> 4 Acyl carrier protein + 4 CO2 + Dodecanoyl-ACP (n-C12:0ACP) + 5 H2O + 10 NADP+ in the cytosol. Fatty acid biosynthesis (n-C12:0), encoded by (WP_029415430.1 and WP_029415432.1 and WP_029415908.1 and WP_051651155.1) or (WP_029415430.1 and WP_029415906.1 and WP_029415908.1 and WP_051651155.1).
- Acyl carrier protein + Acetyl-CoA <-> Acetyl-ACP + CoA in the cytosol. Acetyl-CoA ACP transacylase (EC 2.3.1.86), encoded by WP_029415432.1 or WP_029415906.1 or WP_029416109.1 or WP_051651138.1 or (WP_021697838.1 and WP_029416109.1).
- Acetyl-ACP + H+ + Malonyl-[acyl-carrier protein] -> Acyl carrier protein + Acetoacetyl-ACP + CO2 in the cytosol. Beta-ketoacyl-ACP synthase (EC 2.3.1.86), encoded by WP_029415432.1 or WP_029415906.1 or WP_029416109.1 or WP_051651138.1.
- Acetoacetyl-ACP + 17 H+ + 5 Malonyl-[acyl-carrier protein] + 12 NADPH -> 5 Acyl carrier protein + 5 CO2 + 6 H2O + Myristoyl-ACP (n-C14:0ACP) + 12 NADP+ in the cytosol. Fatty acid biosynthesis (n-C14:0), encoded by (WP_029415430.1 and WP_029415432.1 and WP_029415908.1 and WP_051651155.1) or (WP_029415430.1 and WP_029415906.1 and WP_029415908.1 and WP_051651155.1).
- Acetoacetyl-ACP + 20 H+ + 6 Malonyl-[acyl-carrier protein] + 14 NADPH -> 6 Acyl carrier protein + 6 CO2 + 7 H2O + 14 NADP+ + Palmitoyl-ACP (n-C16:0ACP) in the cytosol. Fatty acid biosynthesis (n-C16:0), encoded by (WP_029415430.1 and WP_029415432.1 and WP_029415908.1 and WP_051651155.1) or (WP_029415430.1 and WP_029415906.1 and WP_029415908.1 and WP_051651155.1).
- Dodecanoyl-ACP (n-C12:0ACP) + 2 H+ + Malonyl-[acyl-carrier protein] + NADPH -> (R)-3-Hydroxytetradecanoyl-[acyl-carrier protein] + Acyl carrier protein + CO2 + NADP+ in the cytosol. 3-hydroxy-myristoyl-ACP synthesis, encoded by (WP_029415430.1 and WP_029415432.1) or (WP_029415430.1 and WP_029415906.1).
- Acetyl-CoA + H+ + Malonyl-[acyl-carrier protein] -> Acetoacetyl-ACP + CO2 + CoA in the cytosol. Beta-ketoacyl-ACP synthase (2) (EC 2.3.1.180), encoded by WP_029415432.1 or WP_029416109.1 or WP_051651138.1.
- H+ + Malonyl-[acyl-carrier protein] -> Acetyl-ACP + CO2 in the cytosol. Malonyl-ACP decarboxylase (EC 4.1.1.87), encoded by WP_029415432.1 or WP_029415906.1 or WP_029416109.1 or WP_051651138.1.
- 3-Oxododecanoyl-CoA + CoA -> Acetyl-CoA + Decanoyl-CoA (n-C10:0CoA) in the cytosol. Acetyl-CoA C-acyltransferase (decanoyl-CoA) (r) (EC 2.3.1.9), encoded by WP_029415160.1.
- 3-Oxododecanoyl-CoA + H+ + NADH <-> (S)-3-Hydroxydodecanoyl-CoA + NAD+ in the cytosol. 3-hydroxyacyl-CoA dehydrogenase (3-oxododecanoyl-CoA) (EC 1.1.1.35), encoded by WP_029414802.1.
- (S)-3-Hydroxydodecanoyl-CoA + NAD+ -> 3-Oxododecanoyl-CoA + H+ + NADH in the cytosol. 3-hydroxyacyl-CoA dehydrogenase (3-oxododecanoyl-CoA) (EC 1.1.1.35), encoded by WP_029418209.1 or WP_084175976.1.
- 3-Oxooctadecanoyl-CoA + H+ + NADH <-> (S)-3-Hydroxyoctadecanoyl-CoA + NAD+ in the cytosol. 3-hydroxyacyl-CoA dehydrogenase (3-oxooctadecanoyl-CoA), peroxisomal (EC 1.1.1.35), encoded by WP_029414802.1.
- (S)-3-Hydroxyoctadecanoyl-CoA + NAD+ -> 3-Oxooctadecanoyl-CoA + H+ + NADH in the cytosol. 3-hydroxyacyl-CoA dehydrogenase (3-oxooctadecanoyl-CoA) (EC 1.1.1.35), encoded by WP_084175976.1.

Genes: WP_029414788.1, WP_029414831.1, WP_029415160.1, WP_029414834.1, WP_029415514.1, WP_029416131.1, WP_029416132.1, WP_029415536.1, WP_029415578.1, WP_029415975.1, WP_029415976.1, WP_029418251.1, WP_029415432.1, WP_029415906.1, WP_029416109.1, WP_051651138.1, WP_021697838.1, WP_029415430.1, WP_029415908.1, WP_051651155.1, WP_084175976.1, WP_029415755.1, WP_029417906.1, WP_029414802.1, WP_029418209.1, WP_029416211.1, WP_029415429.1

Subsystem: Membrane Lipid Metabolism